# Microbial metabolism in diverse environments - Moniliophthora roreri (part 2 of 2)
KEGG pathway mrr01120
Organism: Moniliophthora roreri (Eukaryotes > Fungi > Basidiomycetes > Agaricomycetes)
Genes are placed on KEGG's reference pathway by orthology. The organism may not use every step.

## Further reactions
  (S)-3-Hydroxybutanoyl-CoA <=> Acetoacetyl-CoA. (S)-3-Hydroxybutanoyl-CoA + NADP+ <=> Acetoacetyl-CoA + NADPH + H+ (R01976, EC 1.1.1.157). Catalysed by 3-hydroxybutyryl-CoA dehydrogenase: Moror_10040.
  L-Glutamate <=> L-Glutamine. 2 L-Glutamate + NAD+ <=> L-Glutamine + 2-Oxoglutarate + NADH + H+ (R00093, EC 1.4.1.14). Catalysed by glutamate synthase (NADH): Moror_14828.
  L-Glutamate <=> 2-Oxoglutarate. L-Glutamate + NAD+ + H2O <=> 2-Oxoglutarate + Ammonia + NADH + H+ (R00243, EC 1.4.1.2). Catalysed by glutamate dehydrogenase: Moror_12528.
  2-Oxoglutarate <=> Succinyl-CoA. 2-Oxoglutarate + CoA + NAD+ <=> Succinyl-CoA + CO2 + NADH + H+ (R08549, EC 1.2.1.105). Catalysed by 2-oxoglutarate dehydrogenase E1 component: Moror_3227; dihydrolipoyl dehydrogenase: Moror_5051; 2-oxoglutarate dehydrogenase E2 component (dihydrolipoamide succinyltransferase): Moror_4979.
  L-Glutamate <=> 4-Aminobutanoate. L-Glutamate <=> 4-Aminobutanoate + CO2 (R00261, EC 4.1.1.15). Catalysed by glutamate decarboxylase: Moror_2316, Moror_5476.
  4-Aminobutanoate <=> Succinate semialdehyde. 4-Aminobutanoate + 2-Oxoglutarate <=> Succinate semialdehyde + L-Glutamate (R01648, EC 2.6.1.19). Catalysed by 4-aminobutyrate aminotransferase: Moror_4668.
  L-Glutamate <=> L-Glutamyl-tRNA(Glu). tRNA(Glu) + L-Glutamate + ATP <=> L-Glutamyl-tRNA(Glu) + Diphosphate + AMP (R05578, EC 6.1.1.17). Catalysed by glutamyl-tRNA synthetase: Moror_16769, Moror_5808.
  5-Aminolevulinate <=> Porphobilinogen. 2 5-Aminolevulinate <=> Porphobilinogen + 2 H2O (R00036, EC 4.2.1.24). Catalysed by porphobilinogen synthase: Moror_6755.
  Porphobilinogen <=> Hydroxymethylbilane. 4 Porphobilinogen + H2O <=> Hydroxymethylbilane + 4 Ammonia (R00084, EC 2.5.1.61). Catalysed by hydroxymethylbilane synthase: Moror_348.
  Hydroxymethylbilane <=> Uroporphyrinogen III. Hydroxymethylbilane <=> Uroporphyrinogen III + H2O (R03165, EC 4.2.1.75). Catalysed by uroporphyrinogen-III synthase: Moror_6691.
  Uroporphyrinogen III <=> Precorrin 2. 2 S-Adenosyl-L-methionine + Uroporphyrinogen III <=> 2 S-Adenosyl-L-homocysteine + Precorrin 2 (R03194, EC 2.1.1.107). Catalysed by uroporphyrin-III C-methyltransferase: Moror_14746.
  Isocitrate <=> Glyoxylate. Isocitrate <=> Succinate + Glyoxylate (R00479, EC 4.1.3.1). Catalysed by isocitrate/methylisocitrate lyase: Moror_13928, Moror_4819.
  Isocitrate <=> 2-Oxoglutarate. Isocitrate + NAD+ <=> 2-Oxoglutarate + CO2 + NADH + H+ (R00709, EC 1.1.1.41). Catalysed by isocitrate dehydrogenase (NAD+): Moror_7399, Moror_7433.
  3-Phospho-D-glycerate <=> 3-Phosphonooxypyruvate. 3-Phospho-D-glycerate + NAD+ <=> 3-Phosphonooxypyruvate + NADH + H+ (R01513, EC 1.1.1.95). Catalysed by D-3-phosphoglycerate dehydrogenase / 2-oxoglutarate reductase: Moror_17187.
  D-Fructose 6-phosphate <=> D-Erythrose 4-phosphate. D-Fructose 6-phosphate + Orthophosphate <=> Acetyl phosphate + D-Erythrose 4-phosphate + H2O (R00761, EC 4.1.2.22). Catalysed by xylulose-5-phosphate/fructose-6-phosphate phosphoketolase: Moror_12371.
  D-Ribose 5-phosphate <=> 5-Phospho-alpha-D-ribose 1-diphosphate. ATP + D-Ribose 5-phosphate <=> AMP + 5-Phospho-alpha-D-ribose 1-diphosphate (R01049, EC 2.7.6.1). Catalysed by ribose-phosphate pyrophosphokinase: Moror_13846, Moror_3558, Moror_9712.
  L-Pipecolate <=> (S)-2,3,4,5-Tetrahydropyridine-2-carboxylate. L-Pipecolate + Oxygen <=> (S)-2,3,4,5-Tetrahydropyridine-2-carboxylate + Hydrogen peroxide (R02204, EC 1.5.3.7). Catalysed by sarcosine oxidase / L-pipecolate oxidase: Moror_1550.
  L-2-Aminoadipate 6-semialdehyde <=> L-2-Aminoadipate. L-2-Aminoadipate 6-semialdehyde + NAD+ + H2O <=> L-2-Aminoadipate + NADH + H+ (R03102, EC 1.2.1.31). Catalysed by aldehyde dehydrogenase family 7 member A1: Moror_10706.
  L-2-Aminoadipate 6-semialdehyde <=> L-2-Aminoadipate. L-2-Aminoadipate 6-semialdehyde + NADP+ + H2O <=> L-2-Aminoadipate + NADPH + H+ (R03103, EC 1.2.1.31). Catalysed by aldehyde dehydrogenase family 7 member A1: Moror_10706.
  Hydrogen sulfide + O-Acetyl-L-serine <=> Acetate + L-Cysteine. O-Acetyl-L-serine + Hydrogen sulfide <=> L-Cysteine + Acetate (R00897, EC 2.5.1.47). Catalysed by cysteine synthase: Moror_14689, Moror_4632; O-acetylhomoserine/O-acetylserine sulfhydrylase: Moror_11517.
  L-Serine <=> 5,10-Methylenetetrahydromethanopterin. L-Serine + 5,6,7,8-Tetrahydromethanopterin <=> 5,10-Methylenetetrahydromethanopterin + Glycine + H2O (R09099, EC 2.1.2.1). Catalysed by glycine hydroxymethyltransferase: Moror_7089.
  2-Phospho-D-glycerate <=> 3-Phospho-D-glycerate (R01518, EC 5.4.2.11, 5.4.2.12). Catalysed by 2,3-bisphosphoglycerate-independent phosphoglycerate mutase: Moror_17432; 2,3-bisphosphoglycerate-dependent phosphoglycerate mutase: Moror_7754.
  alpha-D-Glucose 6-phosphate <=> beta-D-Fructose 6-phosphate (R02740, EC 5.3.1.9). Catalysed by glucose-6-phosphate isomerase: Moror_14151.
  Homogentisate <=> 4-Maleylacetoacetate. Homogentisate + Oxygen <=> 4-Maleylacetoacetate (R02519, EC 1.13.11.5). Catalysed by homogentisate 1,2-dioxygenase: Moror_12328.
  3-Fumarylpyruvate <=> Fumarate + Pyruvate. 3-Fumarylpyruvate + H2O <=> Fumarate + Pyruvate (R01085, EC 3.7.1.5). Catalysed by acylpyruvate hydrolase: Moror_9987.
  Benzoate <=> 4-Hydroxybenzoate. Benzoate + [Reduced NADPH---hemoprotein reductase] + Oxygen <=> 4-Hydroxybenzoate + [Oxidized NADPH---hemoprotein reductase] + H2O (R01295, EC 1.14.14.92). Catalysed by benzoate 4-monooxygenase: Moror_1895.
  4-Hydroxybenzoate <=> Phenol. 4-Hydroxybenzoate <=> Phenol + CO2 (R01238, EC 4.1.1.61). Catalysed by flavin prenyltransferase: Moror_16771.
  Formate <=> CO2. Formate + NAD+ <=> H+ + CO2 + NADH (R00519, EC 1.17.1.9). Catalysed by formate dehydrogenase: Moror_10914, Moror_13505, Moror_13730, Moror_3940, Moror_6768, Moror_7850.
  S-(Hydroxymethyl)glutathione <=> S-Formylglutathione. S-(Hydroxymethyl)glutathione + NAD+ <=> S-Formylglutathione + NADH + H+ (R06983, EC 1.1.1.284). Catalysed by S-(hydroxymethyl)glutathione dehydrogenase / alcohol dehydrogenase: Moror_1408.
  S-Formylglutathione <=> Formate. S-Formylglutathione + H2O <=> Formate + Glutathione (R00527, EC 3.1.2.12). Catalysed by S-formylglutathione hydrolase: Moror_449.
  5-Methyltetrahydrofolate <=> 5,10-Methylenetetrahydrofolate. 5-Methyltetrahydrofolate + NADP+ <=> 5,10-Methylenetetrahydrofolate + NADPH + H+ (R01224, EC 1.5.1.53). Catalysed by methylenetetrahydrofolate reductase (NADPH): Moror_1385, Moror_17235.
  D-Gluconic acid <=> 6-Phospho-D-gluconate. ATP + D-Gluconic acid <=> ADP + 6-Phospho-D-gluconate (R01737, EC 2.7.1.12). Catalysed by gluconokinase: Moror_10305.
  2-Dehydro-3-deoxy-D-gluconate <=> (4S)-4,6-Dihydroxy-2,5-dioxohexanoate. 2-Dehydro-3-deoxy-D-gluconate + NAD+ <=> (4S)-4,6-Dihydroxy-2,5-dioxohexanoate + NADH + H+ (R01542, EC 1.1.1.127). Catalysed by 2-dehydro-3-deoxy-D-gluconate 5-dehydrogenase: Moror_10889.
  Urate <=> 5-Hydroxyisourate. Urate + Oxygen + H2O <=> 5-Hydroxyisourate + Hydrogen peroxide (R02106, EC 1.7.3.3). Catalysed by urate oxidase: Moror_16610.
  5-Hydroxyisourate <=> 5-Hydroxy-2-oxo-4-ureido-2,5-dihydro-1H-imidazole-5-carboxylate. 5-Hydroxyisourate + H2O <=> 5-Hydroxy-2-oxo-4-ureido-2,5-dihydro-1H-imidazole-5-carboxylate (R06601, EC 3.5.2.17). Catalysed by 5-hydroxyisourate hydrolase: Moror_16402.
  (S)-Allantoin <=> Allantoate. (S)-Allantoin + H2O <=> Allantoate (R02425, EC 3.5.2.5). Catalysed by allantoinase: Moror_6259.
  Allantoate <=> (S)-Ureidoglycolate + Urea. Allantoate + H2O <=> (S)-Ureidoglycolate + Urea (R02422, EC 3.5.3.4). Catalysed by allantoicase: Moror_6784.
  Urea <=> Cyanamide. Urea <=> Cyanamide + H2O (R00778, EC 4.2.1.69). Catalysed by cyanamide hydratase: Moror_14544.
  Urea <=> HCO3- + Ammonia. Urea + 2 H2O <=> HCO3- + 2 Ammonia (R13420, EC 3.5.1.5). Catalysed by urease: Moror_784.
  Ammonia <=> L-Glutamine. ATP + L-Glutamate + Ammonia <=> ADP + Orthophosphate + L-Glutamine (R00253, EC 6.3.1.2). Catalysed by glutamine synthetase: Moror_7430, Moror_854.
  1,3,7-Trimethyluric acid <=> 3,6,8-Trimethylallantoin. 1,3,7-Trimethyluric acid + Oxygen + 2 H2O <=> 3,6,8-Trimethylallantoin + CO2 + Hydrogen peroxide (R07981, EC 1.7.3.3). Catalysed by urate oxidase: Moror_16610.
  Acrylic acid <=> Acrylamide. Acrylic acid + Ammonia <=> Acrylamide + H2O (R05551, EC 3.5.1.4). Catalysed by amidase: Moror_13174, Moror_15903, Moror_15919, Moror_412, Moror_4517, Moror_7272, Moror_8327, Moror_8328, Moror_8365.
  Sulfate <=> Adenylyl sulfate. ADP + Sulfate <=> Orthophosphate + Adenylyl sulfate (R00530, EC 2.7.7.5). Catalysed by sulfate adenylyltransferase (ADP) / ATP adenylyltransferase: Moror_6838; sulfate adenylyltransferase (ADP) / adenylylsulfatase: Moror_16122.
  3'-Phosphoadenylyl sulfate <=> Adenylyl sulfate. 3'-Phosphoadenylyl sulfate + H2O <=> Adenylyl sulfate + Orthophosphate (R00508, EC 3.1.3.7). Catalysed by 3'(2'), 5'-bisphosphate nucleotidase: Moror_10518.
  Sulfite <=> Sulfate. Sulfite + Oxygen + H2O <=> Sulfate + Hydrogen peroxide (R00533, EC 1.8.3.1). Catalysed by sulfite oxidase: Moror_10824, Moror_29.
  O-Succinyl-L-homoserine + Hydrogen sulfide <=> L-Homocysteine + Succinate (R01288, EC 2.5.1.48). Catalysed by cystathionine gamma-synthase: Moror_17516, Moror_6234.
  Hydrogen sulfide <=> S-Sulfanylglutathione. Hydrogen sulfide + Glutathione + Quinone <=> S-Sulfanylglutathione + Hydroquinone (R11929, EC 1.8.5.8). Catalysed by eukaryotic sulfide quinone oxidoreductase: Moror_6516.
  Methanol <=> Formaldehyde. Methanol + Oxygen <=> Formaldehyde + Hydrogen peroxide (R00608, EC 1.1.3.13). Catalysed by alcohol oxidase: Moror_10379, Moror_10380, Moror_11464, Moror_11910, Moror_12916, Moror_9184.
  Thiosulfate <=> Sulfite. Thiosulfate + Cyanide ion <=> Sulfite + Thiocyanate (R01931, EC 2.8.1.1). Catalysed by thiosulfate/3-mercaptopyruvate sulfurtransferase: Moror_187.
  D-Glucose 1-phosphate <=> UDP-glucose. UTP + D-Glucose 1-phosphate <=> Diphosphate + UDP-glucose (R00289, EC 2.7.7.9). Catalysed by UTP--glucose-1-phosphate uridylyltransferase: Moror_12506, Moror_6411, Moror_6747.
  UDP-glucose <=> UDP-glucuronate. UDP-glucose + H2O + 2 NAD+ <=> UDP-glucuronate + 2 NADH + 2 H+ (R00286, EC 1.1.1.22). Catalysed by UDPglucose 6-dehydrogenase: Moror_14198.
  Ethanol <=> Acetaldehyde. Ethanol + NAD+ <=> Acetaldehyde + NADH + H+ (R00754, EC 1.1.1.1). Catalysed by S-(hydroxymethyl)glutathione dehydrogenase / alcohol dehydrogenase: Moror_1408; alcohol dehydrogenase, propanol-preferring: Moror_2996, Moror_2997, Moror_526, Moror_6676, Moror_971.
  D-Fructose 1-phosphate <=> Glycerone phosphate. D-Fructose 1-phosphate <=> Glycerone phosphate + D-Glyceraldehyde (R02568, EC 4.1.2.13). Catalysed by fructose-bisphosphate aldolase, class I: Moror_12463; fructose-bisphosphate aldolase, class II: Moror_16673, Moror_3858.
  alpha-D-Glucose <=> beta-D-Glucose (R01602, EC 5.1.3.3). Catalysed by aldose 1-epimerase: Moror_12178, Moror_13539, Moror_6862, Moror_8059.
  D-Glucono-1,5-lactone <=> D-Gluconic acid. D-Glucono-1,5-lactone + H2O <=> D-Gluconic acid (R01519, EC 3.1.1.17). Catalysed by gluconolactonase: Moror_10434.
  beta-D-Glucose <=> beta-D-Glucose 6-phosphate. ATP + beta-D-Glucose <=> ADP + beta-D-Glucose 6-phosphate (R01600, EC 2.7.1.1). Catalysed by hexokinase: Moror_10836, Moror_1622.
  alpha-D-Glucose <=> alpha-D-Glucose 6-phosphate. ATP + alpha-D-Glucose <=> ADP + alpha-D-Glucose 6-phosphate (R01786, EC 2.7.1.1). Catalysed by hexokinase: Moror_10836, Moror_1622.
  D-Glucose 1-phosphate <=> alpha-D-Glucose 6-phosphate (R00959, EC 5.4.2.2). Catalysed by phosphoglucomutase: Moror_14304.
  Pyridoxamine <=> Pyridoxal. Pyridoxamine + H2O + Oxygen <=> Pyridoxal + Ammonia + Hydrogen peroxide (R01710, EC 1.4.3.5). Catalysed by pyridoxamine 5'-phosphate oxidase: Moror_1748, Moror_1756.
  Pyridoxine <=> Pyridoxal. Pyridoxine + Oxygen <=> Pyridoxal + Hydrogen peroxide (R01711, EC 1.4.3.5). Catalysed by pyridoxamine 5'-phosphate oxidase: Moror_1748, Moror_1756.
  L-Homoserine <=> O-Phospho-L-homoserine. ATP + L-Homoserine <=> ADP + O-Phospho-L-homoserine (R01771, EC 2.7.1.39). Catalysed by homoserine kinase: Moror_13195.
  O-Phospho-L-homoserine <=> L-Threonine. O-Phospho-L-homoserine + H2O <=> L-Threonine + Orthophosphate (R01466, EC 4.2.3.1). Catalysed by threonine synthase: Moror_14189.
  L-Threonine <=> Glycine. L-Threonine <=> Glycine + Acetaldehyde (R00751, EC 4.1.2.48). Catalysed by threonine aldolase: Moror_191.
  L-Homoserine <=> L-Aspartate 4-semialdehyde. L-Homoserine + NAD+ <=> L-Aspartate 4-semialdehyde + NADH + H+ (R01773, EC 1.1.1.3). Catalysed by homoserine dehydrogenase: Moror_10888.
  L-Homoserine <=> L-Aspartate 4-semialdehyde. L-Homoserine + NADP+ <=> L-Aspartate 4-semialdehyde + NADPH + H+ (R01775, EC 1.1.1.3). Catalysed by homoserine dehydrogenase: Moror_10888.
  L-Homoserine <=> O-Succinyl-L-homoserine. Succinyl-CoA + L-Homoserine <=> CoA + O-Succinyl-L-homoserine (R01777, EC 2.3.1.46). Catalysed by homoserine O-acetyltransferase/O-succinyltransferase: Moror_1666.
  Pectin <=> Pectate. Pectin + n H2O <=> n Methanol + Pectate (R02362, EC 3.1.1.11). Catalysed by pectinesterase: Moror_15931, Moror_2962, Moror_4875, Moror_4877, Moror_8547, Moror_8548.
  Pectate <=> Digalacturonate. Pectate + H2O <=> Digalacturonate + Pectate (R02360, EC 3.2.1.15). Catalysed by polygalacturonase: Moror_14561, Moror_17723.
  Digalacturonate <=> D-Galacturonate. Digalacturonate + H2O <=> 2 D-Galacturonate (R07413, EC 3.2.1.67). Catalysed by galacturan 1,4-alpha-galacturonidase: Moror_10837, Moror_10838, Moror_10839, Moror_10840, Moror_11286, Moror_15932, Moror_4564, Moror_4661, Moror_4709.
  Pectate <=> 4-(4-Deoxy-alpha-D-gluc-4-enuronosyl)-D-galacturonate. Pectate <=> 4-(4-Deoxy-alpha-D-gluc-4-enuronosyl)-D-galacturonate + Pectate (R02361, EC 4.2.2.2). Catalysed by pectate lyase: Moror_12366, Moror_13018, Moror_13020, Moror_4474, Moror_4477, Moror_4533, Moror_5947; pectate lyase: Moror_12518, Moror_12520, Moror_14204, Moror_2384.
  L-Rhamnofuranose <=> L-Rhamnono-1,4-lactone. L-Rhamnofuranose + NAD+ <=> L-Rhamnono-1,4-lactone + NADH + H+ (R03942, EC 1.1.1.173). Catalysed by L-rhamnose 1-dehydrogenase: Moror_17215.
  L-Rhamnonate <=> 2-Dehydro-3-deoxy-L-rhamnonate. L-Rhamnonate <=> 2-Dehydro-3-deoxy-L-rhamnonate + H2O (R03774, EC 4.2.1.90). Catalysed by L-rhamnonate dehydratase: Moror_13499.
  epsilon-Caprolactone <=> 6-Hydroxyhexanoic acid. epsilon-Caprolactone + H2O <=> 6-Hydroxyhexanoic acid (R03751, EC 3.1.1.17). Catalysed by gluconolactonase: Moror_10434.
  3-Hydroxy-3-(4-methylpent-3-en-1-yl)glutaryl-CoA <=> 7-Methyl-3-oxo-6-octenoyl-CoA. 3-Hydroxy-3-(4-methylpent-3-en-1-yl)glutaryl-CoA <=> 7-Methyl-3-oxo-6-octenoyl-CoA + Acetate (R08090, EC 4.1.3.4). Catalysed by hydroxymethylglutaryl-CoA lyase: Moror_15902.
  O-Phospho-L-serine <=> 3-Phosphonooxypyruvate. O-Phospho-L-serine + 2-Oxoglutarate <=> 3-Phosphonooxypyruvate + L-Glutamate (R04173, EC 2.6.1.52). Catalysed by phosphoserine aminotransferase: Moror_6477.
  Parathion <=> Paraoxon. Parathion + [Reduced NADPH---hemoprotein reductase] + Oxygen <=> Paraoxon + [Oxidized NADPH---hemoprotein reductase] + Sulfur + H2O (R05259, EC 1.14.14.1). Catalysed by cytochrome P450 / NADPH-cytochrome P450 reductase: Moror_15283, Moror_15284, Moror_2656.
  Chloroacetaldehyde <=> Chloroacetic acid. Chloroacetaldehyde + NAD+ + H2O <=> Chloroacetic acid + NADH + H+ (R05286, EC 1.2.1.3). Catalysed by aldehyde dehydrogenase (NAD+): Moror_13156, Moror_14154, Moror_14806, Moror_16620, Moror_17523, Moror_1794, Moror_3161, Moror_7176, Moror_8849.
  trans-3-Chloro-2-propene-1-ol <=> trans-3-Chloroallyl aldehyde. trans-3-Chloro-2-propene-1-ol + NAD+ <=> trans-3-Chloroallyl aldehyde + NADH + H+ (R05233, EC 1.1.1.1). Catalysed by S-(hydroxymethyl)glutathione dehydrogenase / alcohol dehydrogenase: Moror_1408; alcohol dehydrogenase, propanol-preferring: Moror_2996, Moror_2997, Moror_526, Moror_6676, Moror_971.
  trans-3-Chloroallyl aldehyde <=> trans-3-Chloroacrylic acid. trans-3-Chloroallyl aldehyde + H2O <=> trans-3-Chloroacrylic acid + 2 H+ (R05237, EC 1.2.1.3). Catalysed by aldehyde dehydrogenase (NAD+): Moror_13156, Moror_14154, Moror_14806, Moror_16620, Moror_17523, Moror_1794, Moror_3161, Moror_7176, Moror_8849.
  cis-3-Chloro-2-propene-1-ol <=> cis-3-Chloroallyl aldehyde. cis-3-Chloro-2-propene-1-ol + NAD+ <=> cis-3-Chloroallyl aldehyde + NADH + H+ (R05234, EC 1.1.1.1). Catalysed by S-(hydroxymethyl)glutathione dehydrogenase / alcohol dehydrogenase: Moror_1408; alcohol dehydrogenase, propanol-preferring: Moror_2996, Moror_2997, Moror_526, Moror_6676, Moror_971.
  cis-3-Chloroallyl aldehyde <=> cis-3-Chloroacrylic acid. cis-3-Chloroallyl aldehyde + H2O <=> cis-3-Chloroacrylic acid + 2 H+ (R05238, EC 1.2.1.3). Catalysed by aldehyde dehydrogenase (NAD+): Moror_13156, Moror_14154, Moror_14806, Moror_16620, Moror_17523, Moror_1794, Moror_3161, Moror_7176, Moror_8849.
  1-Hydroxymethylnaphthalene <=> 1-Naphthaldehyde. 1-Hydroxymethylnaphthalene + NAD+ <=> 1-Naphthaldehyde + NADH + H+ (R06917, EC 1.1.1.1). Catalysed by S-(hydroxymethyl)glutathione dehydrogenase / alcohol dehydrogenase: Moror_1408; alcohol dehydrogenase, propanol-preferring: Moror_2996, Moror_2997, Moror_526, Moror_6676, Moror_971.
  (2-Naphthyl)methanol <=> 2-Naphthaldehyde. (2-Naphthyl)methanol + NAD+ <=> 2-Naphthaldehyde + NADH + H+ (R06927, EC 1.1.1.1). Catalysed by S-(hydroxymethyl)glutathione dehydrogenase / alcohol dehydrogenase: Moror_1408; alcohol dehydrogenase, propanol-preferring: Moror_2996, Moror_2997, Moror_526, Moror_6676, Moror_971.
  2-Phenylacetamide <=> Phenylacetic acid. 2-Phenylacetamide + H2O <=> Phenylacetic acid + Ammonia (R02540, EC 3.5.1.4). Catalysed by amidase: Moror_13174, Moror_15903, Moror_15919, Moror_412, Moror_4517, Moror_7272, Moror_8327, Moror_8328, Moror_8365.
  Phenylacetonitrile <=> Phenylacetic acid. Phenylacetonitrile + 2 H2O <=> Phenylacetic acid + Ammonia (R07855, EC 3.5.5.1). Catalysed by nitrilase: Moror_4663, Moror_4710, Moror_894.
  Benzonitrile <=> Benzoate. Benzonitrile + 2 H2O <=> Benzoate + Ammonia (R05591, EC 3.5.5.1). Catalysed by nitrilase: Moror_4663, Moror_4710, Moror_894.
  Benzamide <=> Benzoate. Benzamide + H2O <=> Benzoate + Ammonia (R05590, EC 3.5.1.4). Catalysed by amidase: Moror_13174, Moror_15903, Moror_15919, Moror_412, Moror_4517, Moror_7272, Moror_8327, Moror_8328, Moror_8365.
  L-Fuconate <=> 2-Dehydro-3-deoxy-L-fuconate. L-Fuconate <=> 2-Dehydro-3-deoxy-L-fuconate + H2O (R03688, EC 4.2.1.68). Catalysed by L-fuconate dehydratase: Moror_11420.
  L-Rhamnose <=> L-Rhamnono-1,4-lactone. L-Rhamnose + NADP+ <=> L-Rhamnono-1,4-lactone + NADPH + H+ (R10788, EC 1.1.1.377, 1.1.1.378). Catalysed by L-rhamnose 1-dehydrogenase: Moror_17215.
  L-Rhamnose <=> L-Rhamnono-1,4-lactone. L-Rhamnose + NAD+ <=> L-Rhamnono-1,4-lactone + NADH + H+ (R10995, EC 1.1.1.378). Catalysed by L-rhamnose 1-dehydrogenase: Moror_17215.
  Guanidine <=> Carboxyguanidine. ATP + Guanidine + HCO3- <=> ADP + Orthophosphate + Carboxyguanidine (R13626, EC 6.3.4.26). Catalysed by urea/guanidine carboxylase: Moror_4136.

## Other genes on the map
  Moror_13105: alpha-methylacyl- racemase [K01796; EC 5.1.99.4]
  Moror_11319: aldehyde reductase i [K18107; EC 1.1.1.372]
  Moror_7401: aldehyde reductase [K18107; EC 1.1.1.372]

## Modules complete in this genome
  Formaldehyde assimilation, xylulose monophosphate pathway (M00344)
  Pentose phosphate pathway (Pentose phosphate cycle) (M00004)
  Pentose phosphate pathway, oxidative phase, glucose-6P => ribulose-5P (M00006)
  Pentose phosphate pathway, non-oxidative phase, fructose-6P => ribose-5P (M00007)
  Assimilatory sulfate reduction, sulfate => H2S (M00176)
  Assimilatory nitrate reduction, nitrate => ammonia (M00531)
